KBase model GCF_000231405.2: Histidine metabolism
Organism: Desulfitobacterium metallireducens DSM 15288
11 reactions and 12 genes.
The model file names no subsystems; reactions are grouped by the subsystem or pathway that their identifiers have in BiGG, VMH, KEGG or MetaCyc, so a group may be only a fragment of its pathway.

- 2-Oxoglutarate + L-histidinol-phosphate ⇌ L-Glutamate + imidazole acetol-phosphate in the cytosol. 5-Amino-2-oxopentanoate:2-oxoglutarate aminotransferase (EC 2.6.1.9), encoded by DESME_RS14150.
- ATP + PRPP → PPi + H+ + Phosphoribosyl-ATP in the cytosol. 1-(5-phospho-D-ribosyl)-ATP:diphosphate phospho-alpha-D-ribosyl-transferase (EC 2.4.2.17), encoded by DESME_RS04360 or DESME_RS04350.
- H2O + Phosphoribosyl-ATP → PPi + 2 H+ + Phosphoribosyl-AMP in the cytosol. Phosphoribosyl-ATP pyrophosphohydrolase (EC 3.6.1.31), encoded by DESME_RS04390.
- H2O + Phosphoribosyl-AMP ⇌ phosphoribosylformiminoaicar-phosphate in the cytosol. 1-(5-phospho-D-ribosyl)-AMP 1,6-hydrolase (EC 3.5.4.19), encoded by DESME_RS04390.
- H+ + phosphoribosylformiminoaicar-phosphate ⇌ phosphoribulosylformimino-AICAR-phosphate in the cytosol. N-(5'-Phospho-D-ribosylformimino)-5-amino-1- (5''-phospho-D-ribosyl)-4-imidazolecarboxamide ketol-isomerase (EC 5.3.1.16), encoded by DESME_RS04380.
- L-Glutamine + phosphoribulosylformimino-AICAR-phosphate → L-Glutamate + 2 H+ + D-erythro-imidazol-glycerol-phosphate + AICAR in the cytosol. Imidazole-glycerol-3-phosphate synthase (EC 2.4.2.-, 4.1.3.-, 4.3.2.10), encoded by DESME_RS04385 and DESME_RS04375.
- D-erythro-imidazol-glycerol-phosphate → H2O + imidazole acetol-phosphate in the cytosol. D-erythro-1-(Imidazol-4-yl)glycerol 3-phosphate hydro-lyase (EC 4.2.1.19), encoded by DESME_RS04370.
- H2O + L-histidinol-phosphate → Phosphate + L-Histidinol in the cytosol. L-Histidinol-phosphate phosphohydrolase (EC 3.1.3.15), encoded by DESME_RS11955 and DESME_RS01955.
- NAD + L-Histidinol ⇌ NADH + H+ + L-Histidinal in the cytosol. L-Histidinol:NAD+ oxidoreductase (EC 1.1.1.23), encoded by DESME_RS04365.
- H2O + NAD + L-Histidinal → NADH + 2 H+ + L-Histidine in the cytosol. L-Histidinal:NAD+ oxidoreductase (EC 1.1.1.23), encoded by DESME_RS04365.
- H2O + NAD + Imidazole acetaldehyde → NADH + 2 H+ + 4-Imidazoleacetate in the cytosol. Imidazole acetaldehyde:NAD+ oxidoreductase (EC 1.2.1.3), encoded by DESME_RS14070.

Genes: DESME_RS14150, DESME_RS04360, DESME_RS04350, DESME_RS11955, DESME_RS01955, DESME_RS04365, DESME_RS04390, DESME_RS04380, DESME_RS04385, DESME_RS04375, DESME_RS14070, DESME_RS04370